One subsystem of Vibrio-natriegens-CCUG16371-M9 (27410/27410-2020-group-project-group-7_vibrio-natriegens), a genome-scale metabolic model of Vibrio natriegens: 8 reactions and 6 genes.
The model file names no subsystems; reactions are grouped by the subsystem or pathway that their identifiers have in BiGG, VMH, KEGG or MetaCyc, so a group may be only a fragment of its pathway.

- 2-Oxoglutarate + D-Lysine <-> D-Glutamate + 6-Amino-2-oxohexanoate in the cytosol. D Lysine2 oxoglutarate aminotransferase, encoded by WP_081281074.1.
- Pyruvate + D-Lysine <-> D-Alanine + 6-Amino-2-oxohexanoate in the cytosol. D Lysinepyruvate aminotransferase, encoded by WP_081281074.1.
- L-Lysine + O2 -> CO2 + H+ + H2O + 5-Aminopentanamide in the cytosol. Lysine oxygenase (EC 1.13.12.2), no gene assigned.
- H2O + 5-Aminopentanamide -> 5-Aminopentanoate + Ammonia in the cytosol. APENTAMAH (EC 3.5.1.30), encoded by WP_014230963.1.
- 2-Oxoglutarate + 5-Aminopentanoate <-> L-Glutamate + 5-Oxopentanoate in the cytosol. 5-aminopentanoate:2-oxoglutarate aminotransferase (EC 2.6.1.48), encoded by WP_065303882.1.
- H2O + Nicotinamide adenine dinucleotide + 5-Oxopentanoate -> 2 H+ + Nicotinamide adenine dinucleotide - reduced + Glutarate in the cytosol. Glutarate-semialdehyde:NAD+ oxidoreductase (EC 1.2.1.20), encoded by WP_014233736.1 or WP_065303803.1.
- ATP + Coenzyme A + Glutarate -> ADP + Phosphate + Glutaryl-CoA in the cytosol. Glutaryl-CoA synthetase (EC 6.2.1.6), encoded by WP_014231153.1.
- Flavin adenine dinucleotide oxidized + H+ + Glutaryl-CoA -> Crotonoyl-CoA + CO2 + Flavin adenine dinucleotide reduced in the cytosol. Glutaryl-CoA dehydrogenase (citosol) (EC 1.3.99.7), no gene assigned.

Subsystem: Lysine metabolism